One subsystem of AGORA2 Ureaplasma parvum serovar 3 str ATCC 700970, a genome-scale metabolic model of Ureaplasma parvum serovar 3 str ATCC 700970, version 2.01: 4 reactions and 5 genes.

- Acetate + ATP <=> Acetyl phosphate + ADP in the cytosol. acetate kinase (EC 2.7.2.1), encoded by WP_006688690.1 or UU_RS02520.
- Acetyl-CoA + hydrogenphosphate <=> Acetyl phosphate + Coenzyme A in the cytosol. phosphotransacetylase (EC 2.3.1.8), encoded by UU_RS00350.
- (R)-Acetoin <=> (S)-Acetoin in the cytosol. (R)-Acetoin racemase, encoded by UU_RS02385.
- L-lactate => Acetaldehyde + Formate in the cytosol. S lactate acetaldehyde lyase formate forming, encoded by UU_RS03125.

Genes: WP_006688690.1, UU_RS02520, UU_RS02385, UU_RS03125, UU_RS00350

Subsystem: Pyruvate metabolism